One subsystem of blankName (saracardoso/Metabolic_Models), a genome-scale metabolic model of Homo sapiens: 572 reactions and 55 genes (part 2 of 4).

reaction | equation | compartment | EC | gene rule | PMID
6CSMVitr | 6'-beta-carboxy-simvastatin-lactone form [cytosol] => 6'-beta-carboxy-simvastatin-lactone form [endoplasmic reticulum] | several | - | - | - Closed in the default model.
6HMSMVitr | 6'-beta-hydroxy-methyl-simvastatin-lactone form [cytosol] => 6'-beta-hydroxy-methyl-simvastatin-lactone form [endoplasmic reticulum] | several | - | - | - Closed in the default model.
6OHFVSitr | 6-hydroxy-fluvastatin [cytosol] => 6-hydroxy-fluvastatin [endoplasmic reticulum] | several | - | - | - Closed in the default model.
6OHFVSGLUitr | 6-hydroxy-fluvastatin-glucuronide [cytosol] => 6-hydroxy-fluvastatin-glucuronide [endoplasmic reticulum] | several | - | - | - Closed in the default model.
AM1ACCSitr | AM1Ac (cyclosporine) [cytosol] => AM1Ac (cyclosporine) [endoplasmic reticulum] | several | - | - | - Closed in the default model.
AM1CGLCitr | AM1c-glucuronide (cyclosporine) [cytosol] => AM1c-glucuronide (cyclosporine) [endoplasmic reticulum] | several | - | - | - Closed in the default model.
CARIBUPGLU_Sitr | S-carboxy ibuprofen glucuronide [cytosol] => S-carboxy ibuprofen glucuronide [endoplasmic reticulum] | several | - | - | - Closed in the default model.
CRVSM31itr | cerivastatin-M31 [cytosol] => cerivastatin-M31 [endoplasmic reticulum] | several | - | - | - Closed in the default model.
DEOXFVSitx | deoxy-fluvastatin-dinor [cytosol] => deoxy-fluvastatin-dinor [peroxisome] | several | - | - | - Closed in the default model.
DESFVSitr | N-desisopropyl-fluvastatin [cytosol] => N-desisopropyl-fluvastatin [endoplasmic reticulum] | several | - | - | - Closed in the default model.
EPOXTACitr | 31-O-Desmethyl,19-Hydroxy,37, 39-Epoxy-tacrolimus [cytosol] => 31-O-Desmethyl,19-Hydroxy,37, 39-Epoxy-tacrolimus [endoplasmic reticulum] | several | - | - | - Closed in the default model.
FVSTETitr | des-isopropyl-dihydro-fluvastatin-tetranor [cytosol] => des-isopropyl-dihydro-fluvastatin-tetranor [endoplasmic reticulum] | several | - | - | - Closed in the default model.
glucuronidation of des-isopropyl-dihydro-fluvastatin-tetranor | UDP-glucuronate + des-isopropyl-dihydro-fluvastatin-tetranor => H+ + UDP + des-isopropyl-dihydro-fluvastatin-tetranor-glucuronide | endoplasmic reticulum | - | - | 8104114 Closed in the default model.
FVSTETGLUitr | des-isopropyl-dihydro-fluvastatin-tetranor-glucuronide [cytosol] => des-isopropyl-dihydro-fluvastatin-tetranor-glucuronide [endoplasmic reticulum] | several | - | - | - Closed in the default model.
GLC3MEACPitr | glucuronide-conjugate of 3-methoxy-acetaminophen [cytosol] => glucuronide-conjugate of 3-methoxy-acetaminophen [endoplasmic reticulum] | several | - | - | - Closed in the default model.
GTACMPitr | glucuronide-thiomethyl-acetaminophen conjugate [cytosol] => glucuronide-thiomethyl-acetaminophen conjugate [endoplasmic reticulum] | several | - | - | - Closed in the default model.
LSTN1GLUCitr | Losartan-N1-glucuronide [cytosol] => Losartan-N1-glucuronide [endoplasmic reticulum] | several | - | - | - Closed in the default model.
LSTNM1itr | Losartan-M1 [cytosol] => Losartan-M1 [endoplasmic reticulum] | several | - | - | - Closed in the default model.
LSTNM2itr | Losartan-M2 [cytosol] => Losartan-M2 [endoplasmic reticulum] | several | - | - | - Closed in the default model.
LSTNM4itr | Losartan-M4 (glucuronide derivative) [cytosol] => Losartan-M4 (glucuronide derivative) [endoplasmic reticulum] | several | - | - | - Closed in the default model.
LSTNM5itr | Losartan-M5 [cytosol] => Losartan-M5 [endoplasmic reticulum] | several | - | - | - Closed in the default model.
PTVSTM3itr | pitavastatin-M3 [cytosol] <=> pitavastatin-M3 [endoplasmic reticulum] | several | - | - | -
TMDM3itr | Torasemide-M3 [cytosol] => Torasemide-M3 [endoplasmic reticulum] | several | - | - | - Closed in the default model.
TMDM5itr | Torasemide-M5 [cytosol] => Torasemide-M5 [endoplasmic reticulum] | several | - | - | - Closed in the default model.
TSACMGLUCitr | thiomethyl-sulphoxide-acetaminophen-glucuronide [cytosol] => thiomethyl-sulphoxide-acetaminophen-glucuronide [endoplasmic reticulum] | several | - | - | - Closed in the default model.
H2O2itr | H2O2 [endoplasmic reticulum] => H2O2 [cytosol] | several | - | - | - Closed in the default model.
UDPRIBc | H2O + NAD+ + UDP-glucuronate => CO2 + NADH + udp-ribose | cytosol | - | - | - Closed in the default model.
PAPSitr | PAPS [endoplasmic reticulum] => PAPS [cytosol] | several | - | - | - Closed in the default model.
sulphation of acetaminophen in hepatocytes | PAPS + acetaminophen/paracetamol => H+ + PAP + sulphate-conjugate-acetaminophen | cytosol | 2.8.2.1 | SULT1A1 | 2088871, 11535246, 9194521, 11215692
efflux of acetaminophen-sulphate into hepatic vein | ATP [cytosol] + H2O [cytosol] + sulphate-conjugate-acetaminophen [cytosol] => ADP [cytosol] + H+ [cytosol] + Pi [cytosol] + sulphate-conjugate-acetaminophen [extracellular] | several | - | ABCC3 or ABCC4 | 17640958
conjugation of cyclosporine with sulphate for excretion in hepatocytes | PAPS + cyclosporine => H+ + PAP + cyclosporine-sulphate | cytosol | - | - | 8361996 Closed in the default model.
efflux of cyclosporine-sulphate into bile | ATP [cytosol] + H2O [cytosol] + cyclosporine-sulphate [cytosol] => ADP [cytosol] + H+ [cytosol] + Pi [cytosol] + cyclosporine-sulphate [extracellular] | several | - | - | 8361996, 8595701, 3276417, 1788988 Closed in the default model.
efflux of cyclosporine-sulphate into hepatic vein | cyclosporine-sulphate [cytosol] => cyclosporine-sulphate [extracellular] | several | - | - | 8361996, 8595701, 3276417, 1788988 Closed in the default model.
sulphation of thiomethyl-acetaminophen conjugate in hepatocytes | PAPS + thiomethyl-conjugate-acetaminophen => H+ + PAP + sulphate-conjugate of thiomethyl-acetaminophen | cytosol | - | - | 1026559 Closed in the default model.
efflux of sulphate-thiomethyl-acetaminophen conjugate into hepatic vein | ATP [cytosol] + H2O [cytosol] + sulphate-conjugate of thiomethyl-acetaminophen [cytosol] => ADP [cytosol] + H+ [cytosol] + Pi [cytosol] + sulphate-conjugate of thiomethyl-acetaminophen [extracellular] | several | - | - | 1026559, 11215692 Closed in the default model.
sulphation of thiomethyl-sulphoxide-conjugate of acetaminophen in hepatocytes | PAPS + thiomethyl-sulphoxide-conjugate-acetaminophen => H+ + PAP + thiomethyl-sulphoxide-acetaminophen-sulphate | cytosol | - | - | 1026559 Closed in the default model.
efflux of thiomethyl-sulphoxide-acetaminophen-sulphate into hepatic vein | ATP [cytosol] + H2O [cytosol] + thiomethyl-sulphoxide-acetaminophen-sulphate [cytosol] => ADP [cytosol] + H+ [cytosol] + Pi [cytosol] + thiomethyl-sulphoxide-acetaminophen-sulphate [extracellular] | several | - | - | 1026559, 11215692 Closed in the default model.
oxidation of tacrolimus in hepatocytes | H+ + NADPH + O2 + Tacrolimus => H2O + NADP+ + 12-HT or M-VI, 12-hydroxy tacrolimus | endoplasmic reticulum | 1.14.13.-, 1.14.14.1 | CYP3A5 or CYP3A4 | 16501005, 12190331, 7536652, 1382896, 17965516 Closed in the default model.
12HTACRitr | 12-HT or M-VI, 12-hydroxy tacrolimus [endoplasmic reticulum] => 12-HT or M-VI, 12-hydroxy tacrolimus [cytosol] | several | - | - | - Closed in the default model.
efflux of 12-hydroxy tacrolimus into intestinal lumen by ABC transporter | ATP [cytosol] + H2O [cytosol] + 12-HT or M-VI, 12-hydroxy tacrolimus [cytosol] => ADP [cytosol] + H+ [cytosol] + Pi [cytosol] + 12-HT or M-VI, 12-hydroxy tacrolimus [extracellular] | several | - | - | 12190331 Closed in the default model.
exit of 12-hydroxy tacrolimus into portal blood | 12-HT or M-VI, 12-hydroxy tacrolimus [cytosol] => 12-HT or M-VI, 12-hydroxy tacrolimus [extracellular] | several | - | - | 12676880, 8732283, 12676880 Closed in the default model.
demethylation of 13-O-desmethyl-tacrolimus to 13,31-O-Didesmethyl-tacrolimus in hepatocytes | H+ + SAH + 13-O-desmethyl tacrolimus, 13-DMT or M-I => SAM + 13,31-O-Didesmethyl-tacrolimus | endoplasmic reticulum | - | - | 12190331, 7536652, 17965516 Closed in the default model.
13HTACRitr | 13,31-O-Didesmethyl-tacrolimus [endoplasmic reticulum] => 13,31-O-Didesmethyl-tacrolimus [cytosol] | several | - | - | - Closed in the default model.
efflux of 13,31-O-Didesmethyl-tacrolimus into bile | ATP [cytosol] + H2O [cytosol] + 13,31-O-Didesmethyl-tacrolimus [cytosol] => ADP [cytosol] + H+ [cytosol] + Pi [cytosol] + 13,31-O-Didesmethyl-tacrolimus [extracellular] | several | - | - | 10348790, 17965516, 12190331, 7534100 Closed in the default model.
exit of 13,31-O-Didesmethyl-tacrolimus into hepatic vein | 13,31-O-Didesmethyl-tacrolimus [cytosol] => 13,31-O-Didesmethyl-tacrolimus [extracellular] | several | - | - | 10348790, 17965516, 12190331, 7534100 Closed in the default model.
demethylation of 31-O-desmethyl-tacrolimus to 13,31-O-Didesmethyl-tacrolimus in hepatocytes | H+ + SAH + 31-DMT or M-II, 31-O-desmethyl tacrolimus => SAM + 13,31-O-Didesmethyl-tacrolimus | endoplasmic reticulum | - | - | 12190331, 7536652, 17965516 Closed in the default model.
demthylation of tacrolimus to 13-O-desmethyl tacrolimus in hepatocytes | H+ + SAH + Tacrolimus => SAM + 13-O-desmethyl tacrolimus, 13-DMT or M-I | endoplasmic reticulum | - | - | 16501005, 12190331, 7536652, 1382896 Closed in the default model.
demthylation of 13-O-desmethyl tacrolimus to 13,15-O-didesmethyl tacrolimus in hepatocytes | H+ + SAH + 13-O-desmethyl tacrolimus, 13-DMT or M-I => SAM + 13,15-O-didesmethyl tacrolimus | endoplasmic reticulum | - | - | 16501005, 12190331, 7536652, 1382896 Closed in the default model.
1513TACRitr | 13,15-O-didesmethyl tacrolimus [endoplasmic reticulum] => 13,15-O-didesmethyl tacrolimus [cytosol] | several | - | - | - Closed in the default model.
efflux of 13,15-O-didesmethyl tacrolimus into intestinal lumen by ABC transporter | ATP [cytosol] + H2O [cytosol] + 13,15-O-didesmethyl tacrolimus [cytosol] => ADP [cytosol] + H+ [cytosol] + Pi [cytosol] + 13,15-O-didesmethyl tacrolimus [extracellular] | several | - | - | 12190331 Closed in the default model.
exit of 13,15-O-didesmethyl tacrolimus into portal blood | 13,15-O-didesmethyl tacrolimus [cytosol] => 13,15-O-didesmethyl tacrolimus [extracellular] | several | - | - | 12676880, 8732283, 12676880 Closed in the default model.
13DMTitr | 13-O-desmethyl tacrolimus, 13-DMT or M-I [endoplasmic reticulum] => 13-O-desmethyl tacrolimus, 13-DMT or M-I [cytosol] | several | - | - | - Closed in the default model.
efflux of 13-O-desmethyl tacrolimus into intestinal lumen by ABC transporter | ATP [cytosol] + H2O [cytosol] + 13-O-desmethyl tacrolimus, 13-DMT or M-I [cytosol] => ADP [cytosol] + H+ [cytosol] + Pi [cytosol] + 13-O-desmethyl tacrolimus, 13-DMT or M-I [extracellular] | several | - | - | 12190331 Closed in the default model.
exit of 13-O-desmethyl tacrolimus into portal blood | 13-O-desmethyl tacrolimus, 13-DMT or M-I [cytosol] => 13-O-desmethyl tacrolimus, 13-DMT or M-I [extracellular] | several | - | - | 12676880, 8732283, 12676880 Closed in the default model.
oxidation of 4-OH-midazolam to 1,4-Dihydroxy-midazolam in hepatocytes | H+ + NADPH + O2 + 4-OH-midazolam => H2O + NADP+ + 1,4-Dihydroxy-midazolam | endoplasmic reticulum | 1.14.13.-, 1.14.14.1 | CYP3A5 or CYP3A4 | 8689807, 3196361, 8185679, 18256203, 17635335 Closed in the default model.
14HMDZitr | 1,4-Dihydroxy-midazolam [endoplasmic reticulum] => 1,4-Dihydroxy-midazolam [cytosol] | several | - | - | - Closed in the default model.
efflux of 1,4-Dihydroxy-midazolam into hepatic vein | 1,4-Dihydroxy-midazolam [cytosol] => 1,4-Dihydroxy-midazolam [extracellular] | several | - | - | 18256203, 7199324 Closed in the default model.
oxidation of 1-OH-midazolam to 1,4-Dihydroxy-midazolam in hepatocytes | H+ + NADPH + O2 + 1'-OH-midazolam => H2O + NADP+ + 1,4-Dihydroxy-midazolam | endoplasmic reticulum | 1.14.13.-, 1.14.14.1 | CYP3A5 or CYP3A4 | 8689807, 3196361, 8185679, 18256203, 17635335 Closed in the default model.
demthylation of 15-O-desmethyl tacrolimus to 13,15-O-didesmethyl tacrolimus in hepatocytes | H+ + SAH + 15-DMT or M-III, 15-O-desmethyl tacrolimus => SAM + 13,15-O-didesmethyl tacrolimus | endoplasmic reticulum | - | - | 12190331, 7536652, 17965516 Closed in the default model.
demethylation of 15-O-desmethyl tacrolimus to 15, 31-O-Didesmethyl-tacrolimus in hepatocytes | H+ + SAH + 15-DMT or M-III, 15-O-desmethyl tacrolimus => SAM + 15,31-O-Didesmethyl-tacrolimus | endoplasmic reticulum | - | - | 12190331, 7536652, 17965516 Closed in the default model.
1531TACRitr | 15,31-O-Didesmethyl-tacrolimus [endoplasmic reticulum] => 15,31-O-Didesmethyl-tacrolimus [cytosol] | several | - | - | - Closed in the default model.
efflux of 15, 31-O-Didesmethyl-tacrolimus into bile | ATP [cytosol] + H2O [cytosol] + 15,31-O-Didesmethyl-tacrolimus [cytosol] => ADP [cytosol] + H+ [cytosol] + Pi [cytosol] + 15,31-O-Didesmethyl-tacrolimus [extracellular] | several | - | - | 10348790, 17965516, 12190331, 7534100 Closed in the default model.
exit of 15, 31-O-Didesmethyl-tacrolimus into hepatic vein | 15,31-O-Didesmethyl-tacrolimus [cytosol] => 15,31-O-Didesmethyl-tacrolimus [extracellular] | several | - | - | 10348790, 17965516, 12190331, 7534100 Closed in the default model.
demethylation of 31-O-desmethyl tacrolimus to 15, 31-O-Didesmethyl-tacrolimus in hepatocytes | H+ + SAH + 31-DMT or M-II, 31-O-desmethyl tacrolimus => SAM + 15,31-O-Didesmethyl-tacrolimus | endoplasmic reticulum | - | - | 12190331, 7536652, 17965516 Closed in the default model.
demethylation of tacrolimus to 15-O-desmethyl tacrolimus in hepatocytes | H+ + SAH + Tacrolimus => SAM + 15-DMT or M-III, 15-O-desmethyl tacrolimus | endoplasmic reticulum | - | - | 16501005, 12190331, 7536652, 1382896 Closed in the default model.
15DMTitr | 15-DMT or M-III, 15-O-desmethyl tacrolimus [endoplasmic reticulum] => 15-DMT or M-III, 15-O-desmethyl tacrolimus [cytosol] | several | - | - | - Closed in the default model.
efflux of 15-O-desmethyl tacrolimus into intestinal lumen by ABC transporter | ATP [cytosol] + H2O [cytosol] + 15-DMT or M-III, 15-O-desmethyl tacrolimus [cytosol] => ADP [cytosol] + H+ [cytosol] + Pi [cytosol] + 15-DMT or M-III, 15-O-desmethyl tacrolimus [extracellular] | several | - | - | 12190331 Closed in the default model.
exit of 15-O-desmethyl tacrolimus into portal blood | 15-DMT or M-III, 15-O-desmethyl tacrolimus [cytosol] => 15-DMT or M-III, 15-O-desmethyl tacrolimus [extracellular] | several | - | - | 12676880, 8732283, 12676880 Closed in the default model.
glucuronidation of 1-OH-midazolam in enterocytes | UDP-glucuronate + 1'-OH-midazolam => H+ + UDP + 1'-OH-midazolam-glucuronide | endoplasmic reticulum | - | UGT2B4 or UGT2B7 or UGT1A4 | 17998299 Closed in the default model.
1HMDGLUCitr | 1'-OH-midazolam-glucuronide [endoplasmic reticulum] => 1'-OH-midazolam-glucuronide [cytosol] | several | - | - | - Closed in the default model.
oxidation of midazolam to 1-OH-midazolam in hepatocytes | H+ + NADPH + O2 + Midazolam => H2O + NADP+ + 1'-OH-midazolam | endoplasmic reticulum | 1.14.13.-, 1.14.14.1 | CYP3A5 or CYP3A4 | 8689807, 3196361, 8185679, 18256203, 17635335 Closed in the default model.
1OHMDZitr | 1'-OH-midazolam [endoplasmic reticulum] => 1'-OH-midazolam [cytosol] | several | - | - | - Closed in the default model.
efflux of 1-OH-midazolam into portal blood | 1'-OH-midazolam [cytosol] => 1'-OH-midazolam [extracellular] | several | - | - | 17498391 Closed in the default model.
conversion of 2-hydroxy-atorvastatin-acid to its lactone form in hepatocytes | ATP + 2-hydroxy-atorvastatin-acid / ortho-hydroxy-atorvastatin acid => AMP + PPi + 2-hydroxy-atorvastatin-lactone / ortho-hydroxy-atorvastatin lactone | cytosol | - | - | 11038166, 14531725, 11950779 Closed in the default model.
conversion of 2-hydroxy-atorvastatin-lactone to its acid form in hepatocytes | H2O + 2-hydroxy-atorvastatin-lactone / ortho-hydroxy-atorvastatin lactone => H+ + 2-hydroxy-atorvastatin-acid / ortho-hydroxy-atorvastatin acid | cytosol | 3.1.1.2 | PON3 | 11038166, 14531725, 11950779 Closed in the default model.
efflux of 2-hydroxy-atorvastatin-acid into bile | ATP [cytosol] + H2O [cytosol] + 2-hydroxy-atorvastatin-acid / ortho-hydroxy-atorvastatin acid [cytosol] => ADP [cytosol] + H+ [cytosol] + Pi [cytosol] + 2-hydroxy-atorvastatin-acid / ortho-hydroxy-atorvastatin acid [extracellular] | several | - | ABCC2 or ABCB1 | 17470524, 16258024 Closed in the default model.
uptake of 2-hydroxy-atorvastatin-acid into hepatocytes | HCO3- [cytosol] + 2-hydroxy-atorvastatin-acid / ortho-hydroxy-atorvastatin acid [extracellular] => HCO3- [extracellular] + 2-hydroxy-atorvastatin-acid / ortho-hydroxy-atorvastatin acid [cytosol] | several | - | SLCO1B1 or SLCO2B1 | - Closed in the default model.
efflux of 2-hydroxy-atorvastatin-acid into portal blood | 2-hydroxy-atorvastatin-acid / ortho-hydroxy-atorvastatin acid [cytosol] => 2-hydroxy-atorvastatin-acid / ortho-hydroxy-atorvastatin acid [extracellular] | several | - | - | 14531725, 9804052, 12036392, 18720283 Closed in the default model.
efflux of 2-hydroxy-atorvastatin-lactone into bile | ATP [cytosol] + H2O [cytosol] + 2-hydroxy-atorvastatin-lactone / ortho-hydroxy-atorvastatin lactone [cytosol] => ADP [cytosol] + H+ [cytosol] + Pi [cytosol] + 2-hydroxy-atorvastatin-lactone / ortho-hydroxy-atorvastatin lactone [extracellular] | several | - | ABCC2 or ABCB1 | 17470524, 16258024 Closed in the default model.
uptake of 2-hydroxy-atorvastatin-lactone into hepatocytes | HCO3- [cytosol] + 2-hydroxy-atorvastatin-lactone / ortho-hydroxy-atorvastatin lactone [extracellular] => HCO3- [extracellular] + 2-hydroxy-atorvastatin-lactone / ortho-hydroxy-atorvastatin lactone [cytosol] | several | - | SLCO1B1 or SLCO2B1 | - Closed in the default model.
efflux of 2-hydroxy-atorvastatin-lactone into portal blood | 2-hydroxy-atorvastatin-lactone / ortho-hydroxy-atorvastatin lactone [cytosol] => 2-hydroxy-atorvastatin-lactone / ortho-hydroxy-atorvastatin lactone [extracellular] | several | - | - | 14531725, 9804052, 12036392, 18720283 Closed in the default model.
glucuronidation of 2-hydroxy-atorvastatin-acid in hepatocytes | UDP-glucuronate + 2-hydroxy-atorvastatin-acid / ortho-hydroxy-atorvastatin acid => UDP + 2-hydroxy-atorvastatin-acyl-glucuronide | endoplasmic reticulum | 2.4.1.17 | UGT1A3 or UGT1A4 | 17470524, 16258024 Closed in the default model.
2HATVACIDGLUCitr | 2-hydroxy-atorvastatin-acyl-glucuronide [endoplasmic reticulum] => 2-hydroxy-atorvastatin-acyl-glucuronide [cytosol] | several | - | - | - Closed in the default model.
efflux of 2-hydroxy-atorvastatin-acyl-glucuronide into bile | ATP [cytosol] + H2O [cytosol] + 2-hydroxy-atorvastatin-acyl-glucuronide [cytosol] => ADP [cytosol] + H+ [cytosol] + Pi [cytosol] + 2-hydroxy-atorvastatin-acyl-glucuronide [extracellular] | several | - | ABCC2 or ABCB1 | 17470524, 16258024 Closed in the default model.
oxidation of atorvastatin acid to 2-hydroxy-atorvastatin-acid in hepatocytes | H+ + NADPH + O2 + atorvastatin-acid => H2O + NADP+ + 2-hydroxy-atorvastatin-acid / ortho-hydroxy-atorvastatin acid | endoplasmic reticulum | 1.14.13.-, 1.14.14.1 | CYP3A5 or CYP2C8 or CYP3A4 | 14531725, 9804052, 12036392, 15998357, 16388406, 18720283 Closed in the default model.
2HATVACIDitr | 2-hydroxy-atorvastatin-acid / ortho-hydroxy-atorvastatin acid [endoplasmic reticulum] => 2-hydroxy-atorvastatin-acid / ortho-hydroxy-atorvastatin acid [cytosol] | several | - | - | - Closed in the default model.
glucuronidation of 2-hydroxy-atorvastatin-lactone in hepatocytes | UDP-glucuronate + 2-hydroxy-atorvastatin-lactone / ortho-hydroxy-atorvastatin lactone => H+ + UDP + 2-hydroxy-atorvastatin-lactone-glucuronide | endoplasmic reticulum | 2.4.1.17 | UGT1A3 or UGT1A4 | 17470524, 16258024 Closed in the default model.
2HATVLACGLUCitr | 2-hydroxy-atorvastatin-lactone-glucuronide [endoplasmic reticulum] => 2-hydroxy-atorvastatin-lactone-glucuronide [cytosol] | several | - | - | - Closed in the default model.
efflux of 2-hydroxy-atorvastatin-lactone-glucuronide into bile | ATP [cytosol] + H2O [cytosol] + 2-hydroxy-atorvastatin-lactone-glucuronide [cytosol] => ADP [cytosol] + H+ [cytosol] + Pi [cytosol] + 2-hydroxy-atorvastatin-lactone-glucuronide [extracellular] | several | - | ABCC2 or ABCB1 | 17470524, 16258024 Closed in the default model.
oxidation of atorvastatin lactone to 2-hydroxy-atorvastatin-lactone in hepatocytes | H+ + NADPH + O2 + atorvastatin-lactone => H2O + NADP+ + 2-hydroxy-atorvastatin-lactone / ortho-hydroxy-atorvastatin lactone | endoplasmic reticulum | 1.14.13.-, 1.14.14.1 | CYP3A5 or CYP3A4 | 14531725, 9804052, 12036392, 15998357, 16388406, 18720283 Closed in the default model.
demethylation of tacrolimus to 31-O-desmethyl tacrolimus in hepatocytes | H+ + SAH + Tacrolimus => SAM + 31-DMT or M-II, 31-O-desmethyl tacrolimus | endoplasmic reticulum | - | - | 16501005, 12190331, 7536652, 1382896 Closed in the default model.
31DMTitr | 31-DMT or M-II, 31-O-desmethyl tacrolimus [endoplasmic reticulum] => 31-DMT or M-II, 31-O-desmethyl tacrolimus [cytosol] | several | - | - | - Closed in the default model.
efflux of 31-O-desmethyl tacrolimus into intestinal lumen by ABC transporter | ATP [cytosol] + H2O [cytosol] + 31-DMT or M-II, 31-O-desmethyl tacrolimus [cytosol] => ADP [cytosol] + H+ [cytosol] + Pi [cytosol] + 31-DMT or M-II, 31-O-desmethyl tacrolimus [extracellular] | several | - | - | 12190331 Closed in the default model.
exit of 31-O-desmethyl tacrolimus into portal blood | 31-DMT or M-II, 31-O-desmethyl tacrolimus [cytosol] => 31-DMT or M-II, 31-O-desmethyl tacrolimus [extracellular] | several | - | - | 12676880, 8732283, 12676880 Closed in the default model.
conversion of pravastatin to 3-alpha-5-beta-dihydroxy pravastatin in entercoytes | H+ + 2 NADPH + 2 O2 + pravastatin => 2 H2O + 2 NADP+ + 3'-alpha,5'beta-dihydroxy-pravastatin / 3'-alpha5'beta6'beta-trihydroxy pravastatin | endoplasmic reticulum | 1.14.13.- | CYP3A4 | 9929499, 1680649, 9804052, 11192473 Closed in the default model.
35DHPVSitr | 3'-alpha,5'beta-dihydroxy-pravastatin / 3'-alpha5'beta6'beta-trihydroxy pravastatin [endoplasmic reticulum] => 3'-alpha,5'beta-dihydroxy-pravastatin / 3'-alpha5'beta6'beta-trihydroxy pravastatin [cytosol] | several | - | - | - Closed in the default model.
3-alpha-5-beta-dihydroxy pravastatin exit into portal blood | 3'-alpha,5'beta-dihydroxy-pravastatin / 3'-alpha5'beta6'beta-trihydroxy pravastatin [cytosol] => 3'-alpha,5'beta-dihydroxy-pravastatin / 3'-alpha5'beta6'beta-trihydroxy pravastatin [extracellular] | several | - | - | 11192473 Closed in the default model.
uptake of 3-alpha-5-beta-dihydroxy pravastatin by hepatocytes | HCO3- [cytosol] + 3'-alpha,5'beta-dihydroxy-pravastatin / 3'-alpha5'beta6'beta-trihydroxy pravastatin [extracellular] => HCO3- [extracellular] + 3'-alpha,5'beta-dihydroxy-pravastatin / 3'-alpha5'beta6'beta-trihydroxy pravastatin [cytosol] | several | - | SLCO1B1 or SLCO2B1 | 17177112 Closed in the default model.
formation of 3,5-dihydrodoil simvastatin | H+ + NADPH + O2 + simvastatin lactone form => NADP+ + 3',5'-dihydrodiol-simvastatin-lactone form | endoplasmic reticulum | 1.14.13.-, 1.14.14.1 | CYP2D6 or CYP3A5 or CYP2C8 or CYP3A4 | 9321523 Closed in the default model.
35DSMVitr | 3',5'-dihydrodiol-simvastatin-lactone form [endoplasmic reticulum] => 3',5'-dihydrodiol-simvastatin-lactone form [cytosol] | several | - | - | - Closed in the default model.
efflux of 3,5-dihydrodiol-simvastatin-lactone form into bile | ATP [cytosol] + H2O [cytosol] + 3',5'-dihydrodiol-simvastatin-lactone form [cytosol] => ADP [cytosol] + H+ [cytosol] + Pi [cytosol] + 3',5'-dihydrodiol-simvastatin-lactone form [extracellular] | several | - | - | - Closed in the default model.
conversion of 3-hydroxy-lovastatin lactone to acid form | H2O + 3''-hydroxy-lovastatin lactone form => H+ + 3''-hydroxy-lovastatin acid form | cytosol | 3.1.1.2 | PON3 | 1929403 Closed in the default model.
release of 3-hydroxy-lovastatin acid form into bile | ATP [cytosol] + H2O [cytosol] + 3''-hydroxy-lovastatin acid form [cytosol] => ADP [cytosol] + H+ [cytosol] + Pi [cytosol] + 3''-hydroxy-lovastatin acid form [extracellular] | several | - | - | 1929403 Closed in the default model.
oxidation of pravastatin to 3-hydroxy pravastatin in hepatocytes | H+ + NADPH + O2 + pravastatin => H2O + NADP+ + 3'-S-hydroxy-pravastatin | endoplasmic reticulum | 1.14.13.-, 1.14.13.30 | CYP3A4 or CYP4F2 or CYP4F3 | 9929499, 1680649, 9804052, 11192473 Closed in the default model.
3HPVSitr | 3'-S-hydroxy-pravastatin [endoplasmic reticulum] => 3'-S-hydroxy-pravastatin [cytosol] | several | - | - | - Closed in the default model.
efflux of 3-S-hydroxy-pravastatin into bile | ATP [cytosol] + H2O [cytosol] + 3'-S-hydroxy-pravastatin [cytosol] => ADP [cytosol] + H+ [cytosol] + Pi [cytosol] + 3'-S-hydroxy-pravastatin [extracellular] | several | - | ABCC2 or ABCB11 or ABCG2 | 16714062, 17177112 Closed in the default model.
3-hydroxy pravastatin exit into portal blood | 3'-S-hydroxy-pravastatin [cytosol] <=> 3'-S-hydroxy-pravastatin [extracellular] | several | - | - | 11192473
uptake of 3-hydroxy pravastatin by hepatocytes | HCO3- [cytosol] + 3'-S-hydroxy-pravastatin [extracellular] => HCO3- [extracellular] + 3'-S-hydroxy-pravastatin [cytosol] | several | - | SLCO1B1 or SLCO2B1 | 17177112 Closed in the default model.
3HPVSCOAhc | ATP + CoA + 3'-S-hydroxy-pravastatin => AMP + PPi + 3'-S-hydroxy-pravastatin-CoA | cytosol | - | - | -
conversion of 3-hydroxy simvastatin lactone to acid form | H2O + 3'-hydroxy-simvastatin-lactone form => H+ + 3'-hydroxy-simvastatin-acid form | cytosol | 3.1.1.2 | PON3 | 1976071, 9321523 Closed in the default model.
efflux of 3-hydroxy-simvastatin-acid form into bile | ATP [cytosol] + H2O [cytosol] + 3'-hydroxy-simvastatin-acid form [cytosol] => ADP [cytosol] + H+ [cytosol] + Pi [cytosol] + 3'-hydroxy-simvastatin-acid form [extracellular] | several | - | - | - Closed in the default model.
acid catalyzed rearrangement of 6-beta-hydroxy-simvastatin to 3-hydroxy simvastatin | 6'-beta-hydroxy simvastatin lactone => 3'-hydroxy-simvastatin-lactone form | endoplasmic reticulum | 1.14.13.-, 1.14.14.1 | CYP2D6 or CYP3A5 or CYP2C8 or CYP3A4 | 9321523, 9804052, 1976071, 1971563, 15998357, 9217719, 16388406 Closed in the default model.
3HSMVitr | 3'-hydroxy-simvastatin-lactone form [endoplasmic reticulum] => 3'-hydroxy-simvastatin-lactone form [cytosol] | several | - | - | - Closed in the default model.
isomerization of pravastatin to 3-alpha-iso-pravastatin in hepatocytes | pravastatin => 3-alpha-iso-pravastatin | cytosol | - | - | 9929499, 1680649, 11192473, 9804052 Closed in the default model.
oxidation of acetaminophen to 3-OH-acetaminophen in hepatocytes | H+ + NADPH + O2 + acetaminophen/paracetamol => H2O + NADP+ + 3-hydroxy-acetaminophen | endoplasmic reticulum | 1.14.13.- | CYP2E1 or CYP2A6 | 11095574 Closed in the default model.
excretion of 4-beta-OH-gliclazide into bile | ATP [cytosol] + H2O [cytosol] + 4-beta-OH-gliclazide [cytosol] => ADP [cytosol] + H+ [cytosol] + Pi [cytosol] + 4-beta-OH-gliclazide [extracellular] | several | - | - | 1794262 Closed in the default model.
oxidation of gliclazide to 4-beta-OH-gliclazide in hepatocytes | H+ + NADPH + O2 + Gliclazide => H2O + NADP+ + 4-beta-OH-gliclazide | endoplasmic reticulum | - | - | 18204476, 1794262, 17517049, 8825191, 3984386 Closed in the default model.
4BHGLZitr | 4-beta-OH-gliclazide [endoplasmic reticulum] => 4-beta-OH-gliclazide [cytosol] | several | - | - | - Closed in the default model.
excretion of 4-beta-OH-gliclazide into hepatic vein | 4-beta-OH-gliclazide [cytosol] => 4-beta-OH-gliclazide [extracellular] | several | - | - | 8825191 Closed in the default model.
oxidation of atorvastatin acid to 4-hydroxy-atorvastatin-acid in hepatocytes | H+ + NADPH + O2 + atorvastatin-acid => H2O + NADP+ + 4-hydroxy-atorvastatin-acid / para-hydroxy-atorvastatin acid | endoplasmic reticulum | 1.14.13.-, 1.14.14.1 | CYP3A5 or CYP2C8 or CYP3A4 | 14531725, 9804052, 12036392, 15998357, 16388406, 18720283 Closed in the default model.
4HATVACIDitr | 4-hydroxy-atorvastatin-acid / para-hydroxy-atorvastatin acid [endoplasmic reticulum] => 4-hydroxy-atorvastatin-acid / para-hydroxy-atorvastatin acid [cytosol] | several | - | - | - Closed in the default model.
efflux of 4-hydroxy-atorvastatin-acid into bile | ATP [cytosol] + H2O [cytosol] + 4-hydroxy-atorvastatin-acid / para-hydroxy-atorvastatin acid [cytosol] => ADP [cytosol] + H+ [cytosol] + Pi [cytosol] + 4-hydroxy-atorvastatin-acid / para-hydroxy-atorvastatin acid [extracellular] | several | - | ABCC2 or ABCB1 | 17470524, 16258024 Closed in the default model.
uptake of 4-hydroxy-atorvastatin-acid into hepatocytes | HCO3- [cytosol] + 4-hydroxy-atorvastatin-acid / para-hydroxy-atorvastatin acid [extracellular] => HCO3- [extracellular] + 4-hydroxy-atorvastatin-acid / para-hydroxy-atorvastatin acid [cytosol] | several | - | SLCO1B1 or SLCO2B1 | - Closed in the default model.
efflux of 4-hydroxy-atorvastatin-acid into portal blood | 4-hydroxy-atorvastatin-acid / para-hydroxy-atorvastatin acid [cytosol] => 4-hydroxy-atorvastatin-acid / para-hydroxy-atorvastatin acid [extracellular] | several | - | - | 14531725, 9804052, 12036392, 18720283 Closed in the default model.
conversion of 4-hydroxy-atorvastatin-lactone to its acid form in hepatocytes | ATP + 4-hydroxy-atorvastatin-acid / para-hydroxy-atorvastatin acid => AMP + PPi + 4-hydroxy-atorvastatin-lactone / para-hydroxy-atorvastatin lactone | cytosol | - | - | 11038166, 14531725, 11950779 Closed in the default model.
conversion of 4-hydroxy-atorvastatin-lactone to its acid form in hepatocytes | H2O + 4-hydroxy-atorvastatin-lactone / para-hydroxy-atorvastatin lactone => H+ + 4-hydroxy-atorvastatin-acid / para-hydroxy-atorvastatin acid | cytosol | 3.1.1.2 | PON3 | 11038166, 14531725, 11950779 Closed in the default model.
efflux of 4-hydroxy-atorvastatin-lactone into bile | ATP [cytosol] + H2O [cytosol] + 4-hydroxy-atorvastatin-lactone / para-hydroxy-atorvastatin lactone [cytosol] => ADP [cytosol] + H+ [cytosol] + Pi [cytosol] + 4-hydroxy-atorvastatin-lactone / para-hydroxy-atorvastatin lactone [extracellular] | several | - | ABCC2 or ABCB1 | 17470524, 16258024 Closed in the default model.
uptake of 4-hydroxy-atorvastatin-lactone into hepatocytes | HCO3- [cytosol] + 4-hydroxy-atorvastatin-lactone / para-hydroxy-atorvastatin lactone [extracellular] => HCO3- [extracellular] + 4-hydroxy-atorvastatin-lactone / para-hydroxy-atorvastatin lactone [cytosol] | several | - | SLCO1B1 or SLCO2B1 | - Closed in the default model.
efflux of 4-hydroxy-atorvastatin-lactone into portal blood | 4-hydroxy-atorvastatin-lactone / para-hydroxy-atorvastatin lactone [cytosol] => 4-hydroxy-atorvastatin-lactone / para-hydroxy-atorvastatin lactone [extracellular] | several | - | - | 14531725, 9804052, 12036392, 18720283 Closed in the default model.
oxidation of atorvastatin lactone to 4-hydroxy-atorvastatin-lactone in hepatocytes | H+ + NADPH + O2 + atorvastatin-lactone => H2O + NADP+ + 4-hydroxy-atorvastatin-lactone / para-hydroxy-atorvastatin lactone | endoplasmic reticulum | 1.14.13.-, 1.14.14.1 | CYP3A5 or CYP3A4 | 14531725, 9804052, 12036392, 15998357, 16388406, 18720283 Closed in the default model.
4HATVLACitr | 4-hydroxy-atorvastatin-lactone / para-hydroxy-atorvastatin lactone [endoplasmic reticulum] => 4-hydroxy-atorvastatin-lactone / para-hydroxy-atorvastatin lactone [cytosol] | several | - | - | - Closed in the default model.

Subsystem: Drug metabolism